BiGGr 562_17358: Murein Recycling
Organism: Escherichia coli (genome 562.17358)
5 reactions and 5 genes.
The model file names no subsystems; reactions are grouped by the subsystem or pathway that their identifiers have in BiGG, VMH, KEGG or MetaCyc, so a group may be only a fragment of its pathway.

- N-acetyl-D-glucosamine + ATP(4-) => N-acetyl-D-glucosamine 6-phosphate(2-) + ADP(3-) + hydron in the cytosol. N-acetylglucosamine kinase (EC 2.7.1.59), encoded by EEFDBINF_01291.
- L-alanyl-D-glutamate(1-) <=> L-alanyl-L-glutamate(1-) in the cytosol. L-alanyl-gamma-glutamate epimerase (EC 5.1.1.20), encoded by EEFDBINF_01712.
- L-alanyl-L-glutamate(1-) + H2O => L-alanine + L-glutamate(1-) in the cytosol. L-alanyl-gamma-L-glutamate peptidase (EC 3.4.13.18), encoded by EEFDBINF_00299.
- 1,6-anhydro-N-acetyl-beta-muramate + ATP(4-) + H2O => N-acetyl-beta-muramate 6-phosphate + ADP(3-) + hydron in the cytosol. 1,6-anhydrous-N-Acetylmuramate kinase, encoded by EEFDBINF_01931.
- D-alanyl-D-alanine zwitterion + H2O => 2 D-alanine in the cytosol. D-alanine-D-alanine dipeptidase (EC 3.4.13.22), encoded by EEFDBINF_01577.

Genes: EEFDBINF_01291, EEFDBINF_01712, EEFDBINF_00299, EEFDBINF_01931, EEFDBINF_01577